Nitrogen metabolism in Capnocytophaga canimorsus
Subsystem of 28188.26 (emmamglass/Bacterial_Pathogens_GENRE_Database), a genome-scale metabolic model of Capnocytophaga canimorsus. It holds 6 reactions and 10 genes.
The model file names no subsystems; reactions are grouped by the subsystem or pathway that their identifiers have in BiGG, VMH, KEGG or MetaCyc, so a group may be only a fragment of its pathway.
Identifiers like mvn:Mevan_1152 are KEGG genes, often of other species, which seem to stand in for this genome's matching genes.

- N2 + 8 Reducedferredoxin + 16 H2O + 16 ATP <-> 8 Oxidizedferredoxin + H2 + 16 ADP + 16 Phosphate + 2 NH3 + 6 H+ in the cytosol. reduced ferredoxin:dinitrogen oxidoreductase (ATP-hydrolysing) (EC 1.18.6.1), encoded by mvn:Mevan_1152.
- Carbamate + ATP <-> ADP + Carbamoylphosphate in the cytosol. ATP:carbamate phosphotransferase (EC 2.7.2.2), encoded by ccm:Ccan_04690 or ccm:Ccan_06250 or haxi:HAALTHF_04080n.
- 2 H2O + NH3 + 6 Cytochrome c3+ <-> Nitrite + 7 H+ + 6 Cytochrome c2+ in the cytosol. ammonia:ferricytochrome-c oxidoreductase (EC 1.7.2.2), encoded by adp:NCTC12871_01190 or ccm:Ccan_18610 or ccm:Ccan_18600.
- H+ + Nitrite + Cytochrome c2+ <-> NO + H2O + Cytochrome c3+ in the cytosol. Nitrite Reductase (No-Forming) (EC 1.7.2.1), encoded by jaj:EKL02_14025 or beba:BWI17_21665.
- Oxidized azurin + H2O + NO <-> Reduced azurin + H+ + Nitrite in the cytosol. Nitric-Oxide:Oxidized Azurin Oxidoreductase (EC 1.7.2.1), encoded by jaj:EKL02_14025 or beba:BWI17_21665.
- AH2 + 2 NO <-> Nitrous oxide + A + H2O in the cytosol. Nitrous-Oxide:Ferricytochrome-C Oxidoreductase (EC 1.7.2.5), encoded by mag:amb2944.